Cardiolipin Biosynthesis CL(12:0/i-13:0/i-18:0/a-21:0) (SMP0267866)

Organism: Mus musculus
Category: Metabolite Pathway / Metabolic

Summary
Cardiolipin (CL) is an important component of the inner mitochondrial membrane where it constitutes about 20% of the total lipid composition. It is essential for the optimal function of numerous enzymes that are involved in mitochondrial energy metabolism (Wikipedia). Cardiolipin biosynthesis occurs mainly in the mitochondria, but there also exists an alternative synthesis route for CDP-diacylglycerol that takes place in the endoplasmic reticulum. This second route may supplement this pathway. All membrane-localized enzymes are coloured dark green in the image. First, dihydroxyacetone phosphate (or glycerone phosphate) from glycolysis is used by the cytosolic enzyme glycerol-3-phosphate dehydrogenase [NAD(+)] to synthesize sn-glycerol 3-phosphate. Second, the mitochondrial outer membrane enzyme glycerol-3-phosphate acyltransferase esterifies an acyl-group to the sn-1 position of sn-glycerol 3-phosphate to form 1-acyl-sn-glycerol 3-phosphate (lysophosphatidic acid or LPA). Third, the enzyme 1-acyl-sn-glycerol-3-phosphate acyltransferase converts LPA into phosphatidic acid (PA or 1,2-diacyl-sn-glycerol 3-phosphate) by esterifying an acyl-group to the sn-2 position of the glycerol backbone. PA is then transferred to the inner mitochondrial membrane to continue cardiolipin synthesis. Fourth, magnesium-dependent phosphatidate cytidylyltransferase catalyzes the conversion of PA into CDP-diacylglycerol. Fifth, CDP-diacylglycerol--glycerol-3-phosphate 3-phosphatidyltransferase synthesizes phosphatidylglycerophosphate (PGP). Sixth, phosphatidylglycerophosphatase and protein-tyrosine phosphatase dephosphorylates PGP to form phosphatidylglycerol (PG). Last, cardiolipin synthase catalyzes the synthesis of cardiolipin by transferring a phosphatidyl group from a second CDP-diacylglycerol to PG. It requires a divalent metal cation cofactor.

References
PMID 3027100, PMID 3755721, PMID 3015943, PMID 1721057, PMID 16682971, PMID 16141072